Organism: Rattus norvegicus
Category: Metabolic

## Steps
1. NADH + Dihydroxyacetone phosphate + Hydrogen Ion => NAD + Glycerol 3-phosphate; catalyst: Glycerol-3-phosphate dehydrogenase [NAD(+)], cytoplasmic (Gpd1l)
2. Isotetracosanoyl-CoA + Glycerol 3-phosphate => Coenzyme A + LPA(i-24:0/0:0); catalyst: Glycerol-3-phosphate acyltransferase 2, mitochondrial (Gpat2)
3. Transport: LPA(i-24:0/0:0) [Mitochondrial Outer Membrane] => LPA(i-24:0/0:0) [Endoplasmic Reticulum Membrane]
4. Anteisotridecanoyl-CoA + LPA(i-24:0/0:0) => Coenzyme A + PA(i-24:0/a-13:0); catalyst: 1-acylglycerol-3-phosphate O-acyltransferase 1
5. Water + PA(i-24:0/a-13:0) => DG(i-24:0/a-13:0/0:0) + Phosphate; catalyst: Lipin 2
6. Anteisopentadecanoyl-CoA + DG(i-24:0/a-13:0/0:0) => Coenzyme A + TG(i-24:0/a-13:0/a-15:0); catalyst: Diacylglycerol O-acyltransferase (Dgat1)

## Linked pathways
Glycolysis via Dihydroxyacetone phosphate

## Proteins
Glycerol-3-phosphate dehydrogenase [NAD(+)] (Gpd1l, D3ZAP9); Glycerol-3-phosphate acyltransferase 2, mitochondrial (Gpat2, D3ZI76); 1-acylglycerol-3-phosphate O-acyltransferase 1; Lipin 2; Diacylglycerol O-acyltransferase 1 (Dgat1, Q9ERM3)

## Metabolites
Anteisopentadecanoyl-CoA; Anteisotridecanoyl-CoA; Coenzyme A; DG(i-24:0/a-13:0/0:0); Dihydroxyacetone phosphate; Glycerol 3-phosphate; Hydrogen Ion; Isotetracosanoyl-CoA; LPA(i-24:0/0:0); NAD; NADH; PA(i-24:0/a-13:0); Phosphate; TG(i-24:0/a-13:0/a-15:0); Water

## Description
A triglyceride (TG, triacylglycerol, TAG, or triacylglyceride) is an ester derived from glycerol and three fatty acids. Triglycerides are the main constituents of body fat in humans and other animals, as well as vegetable fat. They are also present in the blood to enable the bidirectional transference of adipose fat and blood glucose from the liver, and are a major component of human skin oils (Wikipedia). De novo biosynthesis of triglycerides is also known as the phosphatidic acid pathway, and it is mainly associated with the liver and adipose tissue. All membrane-localized enzymes are coloured dark green in the image. First, dihydroxyacetone phosphate (or glycerone phosphate) from glycolysis is used by the cytosolic enzyme glycerol-3-phosphate dehydrogenase [NAD(+)] to synthesize sn-glycerol 3-phosphate. Second, the mitochondrial outer membrane enzyme glycerol-3-phosphate acyltransferase esterifies an acyl-group to the sn-1 position of sn-glycerol 3-phosphate to form 1-acyl-sn-glycerol 3-phosphate (lysophosphatidic acid or LPA). The next three steps are localized to the endoplasmic reticulum membrane. The enzyme 1-acyl-sn-glycerol-3-phosphate acyltransferase converts LPA into phosphatidic acid (1,2-diacyl-sn-glycerol 3-phosphate) by esterifying an acyl-group to the sn-2 position of the glycerol backbone. Next, magnesium-dependent phosphatidate phosphatase catalyzes the conversion of phosphatidic acid into diacylglycerol. Last, the enzyme diacylglycerol O-acyltransferase synthesizes triacylglycerol from diacylglycerol and a fatty acyl-CoA.

Pathway: De Novo Triacylglycerol Biosynthesis TG(i-24:0/a-13:0/a-15:0) (SMP0108091, PW109132)